One subsystem of MEintmetabat1719Balanced (celawson87/reverseEcology), a genome-scale metabolic model of an organism or community that the file does not name: 4 reactions and 3 genes.

1. cytochrome oxidase bd (menaquinol-8: 2 protons)
   2 H+ [cytoplasm] + Menaquinol 8 [cytoplasm] + 0.5 O2 [cytoplasm] → H2O [cytoplasm] + Menaquinone 8 [cytoplasm] + 2 H+ [extracellular]
   Genes: kb|g.236100.CDS.1564

2. succinate dehyrdogenase
   Ubiquinone-8 + FADH2 → Ubiquinol-8 + FAD  (cytoplasm)
   Genes: kb|g.236100.CDS.742 and kb|g.236100.CDS.741

3. cytochrome oxidase bo3 (ubiquinol-8: 2.5 protons)
   2.5 H+ [cytoplasm] + 0.5 O2 [cytoplasm] + Ubiquinol-8 [cytoplasm] → H2O [cytoplasm] + 2.5 H+ [extracellular] + Ubiquinone-8 [cytoplasm]
   Genes: unknown genes and kb|g.236100.CDS.1564 and unknown genes

4. Succinate:(acceptor) oxidoreductase, EC 1.3.99.1
   Succinate + FAD → Fumarate + FADH2  (cytoplasm)
   Genes: kb|g.236100.CDS.742 and unknown gene and kb|g.236100.CDS.741

Genes: kb|g.236100.CDS.1564, kb|g.236100.CDS.742, kb|g.236100.CDS.741

Subsystem: Succinate dehydrogenase